Cardiolipin Biosynthesis CL(20:0/20:1(11Z)/20:4(8Z,11Z,14Z,17Z)/22:1(13Z)) (SMP0099952, PW100975)

Organism: Drosophila melanogaster
Category: Metabolite Pathway / Metabolic

Description:
Cardiolipin (CL) is an important component of the inner mitochondrial membrane where it constitutes about 20% of the total lipid composition. It is essential for the optimal function of numerous enzymes that are involved in mitochondrial energy metabolism (Wikipedia). Cardiolipin biosynthesis occurs mainly in the mitochondria, but there also exists an alternative synthesis route for CDP-diacylglycerol that takes place in the endoplasmic reticulum. This second route may supplement this pathway. All membrane-localized enzymes are coloured dark green in the image. First, dihydroxyacetone phosphate (or glycerone phosphate) from glycolysis is used by the cytosolic enzyme glycerol-3-phosphate dehydrogenase [NAD(+)] to synthesize sn-glycerol 3-phosphate. Second, the mitochondrial outer membrane enzyme glycerol-3-phosphate acyltransferase esterifies an acyl-group to the sn-1 position of sn-glycerol 3-phosphate to form 1-acyl-sn-glycerol 3-phosphate (lysophosphatidic acid or LPA). Third, the enzyme 1-acyl-sn-glycerol-3-phosphate acyltransferase converts LPA into phosphatidic acid (PA or 1,2-diacyl-sn-glycerol 3-phosphate) by esterifying an acyl-group to the sn-2 position of the glycerol backbone. PA is then transferred to the inner mitochondrial membrane to continue cardiolipin synthesis. Fourth, magnesium-dependent phosphatidate cytidylyltransferase catalyzes the conversion of PA into CDP-diacylglycerol. Fifth, CDP-diacylglycerol--glycerol-3-phosphate 3-phosphatidyltransferase synthesizes phosphatidylglycerophosphate (PGP). Sixth, phosphatidylglycerophosphatase and protein-tyrosine phosphatase dephosphorylates PGP to form phosphatidylglycerol (PG). Last, cardiolipin synthase catalyzes the synthesis of cardiolipin by transferring a phosphatidyl group from a second CDP-diacylglycerol to PG. It requires a divalent metal cation cofactor.

Reactions and transport:
1. NADH + Dihydroxyacetone phosphate + Hydrogen Ion => NAD + Glycerol 3-phosphate; catalysed by Glycerol-3-phosphate dehydrogenase [NAD(+)], cytoplasmic (Gpdh)
2. Eicosanoyl-CoA + Glycerol 3-phosphate => Coenzyme A + LPA(20:0/0:0); catalysed by BcDNA.GH07066 (mino)
3. LPA(20:0/0:0) + Gondoyl-CoA => Coenzyme A + PA(20:0/20:1(11Z)); catalysed by 1-acyl-sn-glycerol-3-phosphate acyltransferase (Agpat1)
4. Transport: PA(20:0/20:1(11Z)) [Mitochondrial Outer Membrane] => PA(20:0/20:1(11Z)) [Mitochondrial Inner Membrane]
5. PA(20:0/20:1(11Z)) + Cytidine triphosphate => CDP-DG(20:0/20:1(11Z)) + Pyrophosphate; catalysed by Phosphatidate cytidylyltransferase (CdsA-RA); EC 2.7.7.41
6. CDP-DG(20:0/20:1(11Z)) + Glycerol 3-phosphate => Cytidine monophosphate + PGP(20:0/20:1(11Z)); catalysed by CDP-diacylglycerol--glycerol-3-phosphate 3-phosphatidyltransferase (PL D); EC 2.7.8.5
7. Water + PGP(20:0/20:1(11Z)) => PG(20:0/20:1(11Z)) + Phosphate; catalysed by Phosphatidylglycerophosphatase and protein-tyrosine phosphatase 1 (PTPMT1)
8. CDP-DG(20:4(8Z,11Z,14Z,17Z)/22:1(13Z)) + PG(20:0/20:1(11Z)) => Cytidine monophosphate + CL(20:0/20:1(11Z)/20:4(8Z,11Z,14Z,17Z)/22:1(13Z)); catalysed by Probable cardiolipin synthase (CMP-forming) (CLS)

Linked pathways:
Glycolysis via Dihydroxyacetone phosphate

Proteins:
Phosphatidate cytidylyltransferase (CdsA-RA, B6IDT4); BcDNA.GH07066 (mino, Q9Y137); 1-acyl-sn-glycerol-3-phosphate acyltransferase (Agpat1, Q9VYJ4); Glycerol-3-phosphate dehydrogenase [NAD(+)], cytoplasmic (Gpdh, Q9VML0); CDP-diacylglycerol--glycerol-3-phosphate 3-phosphatidyltransferase (PL D, Q9VE36); Phosphatidylglycerophosphatase and protein-tyrosine phosphatase 1 (PTPMT1, Q9VCI6); Probable cardiolipin synthase (CMP-forming) (CLS, Q9VBN4)

Metabolites:
CDP-DG(20:0/20:1(11Z)); CDP-DG(20:4(8Z,11Z,14Z,17Z)/22:1(13Z)); CL(20:0/20:1(11Z)/20:4(8Z,11Z,14Z,17Z)/22:1(13Z)); Coenzyme A; Cytidine monophosphate; Cytidine triphosphate; Dihydroxyacetone phosphate; Eicosanoyl-CoA; Glycerol 3-phosphate; Gondoyl-CoA; Hydrogen Ion; LPA(20:0/0:0); NAD; NADH; PA(20:0/20:1(11Z)); PG(20:0/20:1(11Z)); PGP(20:0/20:1(11Z)); Phosphate; Pyrophosphate; Water

References:
PMID 21676256, PMID 22409430, PMID 21985965, PMID 10731132, PMID 12537568, PMID 12537572